One subsystem of Clostridium_sp_M62 (aitorres2/Analysis-of-Metabolic-Interactions-in-a-Synthetic-Consortium-Including-Butyrogenic-Gut-Microbes), a genome-scale metabolic model of an organism or community that the file does not name: 19 reactions and 3 genes.

1. Adenosine ribohydrolase, EC 3.2.2.1
   H2O + Adenosine => Adenine + D-Ribose  (cytosol)
   Genes: contig_36_173337_172291
   KEGG R01245; MetaNetX MNXR95459

2. Xanthosine ribohydrolase, EC 3.2.2.1
   H2O + Xanthosine <=> D-Ribose + XAN  (cytosol)
   Genes: contig_36_173337_172291
   KEGG R02143; MetaNetX MNXR105245

3. N-D-ribosylpurine ribohydrolase, EC 3.2.2.1
   H2O + Nebularine <=> D-Ribose + Purine  (cytosol)
   Genes: contig_36_173337_172291
   KEGG R02341; MetaNetX MNXR107451

4. N-D-ribosylpurine ribohydrolase, EC 3.2.2.1
   H2O + Nebularine <=> Purine + beta-D-Ribofuranose  (cytosol)
   Genes: contig_36_173337_172291

5. Adenosine ribohydrolase, EC 3.2.2.1
   H2O + Adenosine <=> Adenine + beta-D-Ribofuranose  (cytosol)
   Genes: contig_36_173337_172291

6. AMP:diphosphate phospho-D-ribosyltransferase, EC 2.4.2.7
   PRPP + Adenine => PPi + H+ + AMP  (cytosol)
   Genes: contig_12_190635_190114
   KEGG R00190; MetaNetX MNXR95482

7. Guanosine ribohydrolase, EC 3.2.2.1
   H2O + Guanosine <=> Guanine + beta-D-Ribofuranose  (cytosol)
   Genes: contig_36_173337_172291

8. GMP:diphosphate 5-phospho-alpha-D-ribosyltransferase, EC 2.4.2.22
   PRPP + Guanine => PPi + H+ + GMP  (cytosol)
   Genes: contig_12_190635_190114 or contig_36_174973_174392
   KEGG R01229; MetaNetX MNXR100409

9. Inosine ribohydrolase, EC 3.2.2.1
   H2O + Inosine <=> HYXN + beta-D-Ribofuranose  (cytosol)
   Genes: contig_36_173337_172291

10. IMP:diphosphate phospho-D-ribosyltransferase, EC 2.4.2.8
   PRPP + HYXN => PPi + H+ + IMP  (cytosol)
   KEGG R01132; MetaNetX MNXR100752

11. Xanthosine ribohydrolase, EC 3.2.2.1
   H2O + Xanthosine <=> XAN + beta-D-Ribofuranose  (cytosol)
   Genes: contig_36_173337_172291

12. XMP:pyrophosphate phosphoribosyltransferase, EC 2.4.2.22
   PRPP + XAN => PPi + H+ + XMP  (cytosol)
   Genes: contig_36_174973_174392
   KEGG R02142; MetaNetX MNXR105243

13. N-Ribosylnicotinamide ribohydrolase, EC 3.2.2.1
   H2O + N-Ribosylnicotinamide => H+ + D-Ribose + Nicotinamide  (cytosol)
   Genes: contig_36_173337_172291
   KEGG R01273; MetaNetX MNXR106899

14. Guanosine ribohydrolase, EC 3.2.2.1
   H2O + Guanosine => D-Ribose + Guanine  (cytosol)
   Genes: contig_36_173337_172291
   KEGG R01677; MetaNetX MNXR100392

15. Inosine ribohydrolase, EC 3.2.2.1
   H2O + Inosine => D-Ribose + HYXN  (cytosol)
   Genes: contig_36_173337_172291
   KEGG R01770; MetaNetX MNXR100844

16. 6-thioinosine 5'-monophosphate:diphosphate phospho-D-ribosyltransferase, EC 2.4.2.8
   PRPP + Mercaptopurine <=> PPi + 6-Thioinosine 5'-monophosphate  (cytosol)
   KEGG R08237; MetaNetX MNXR95099

17. 6-methylthiopurine 5'-monophosphate ribonucleotide:diphosphate phospho-D-ribosyltransferase, EC 2.4.2.8
   PRPP + 6-Methylmercaptopurine => PPi + 6-Methylthioinosine-5'-monophosphate  (cytosol)
   KEGG R08238; MetaNetX MNXR111796

18. 6-thioguanosine monophosphate:diphosphate phospho-D-ribosyltransferase, EC 2.4.2.8
   PRPP + Thioguanine <=> PPi + 6-Thioguanosine monophosphate  (cytosol)
   KEGG R08245; MetaNetX MNXR104799

19. N-ribosylnicotinamide ribohydrolase, EC 3.2.2.1
   H2O + N-Ribosylnicotinamide => H+ + Nicotinamide + beta-D-Ribofuranose  (cytosol)
   Genes: contig_36_173337_172291

Subsystem: guanine and guanosine salvage II